Teichoic acid biosynthesis - Stutzerimonas stutzeri ATCC 17588 = LMG 11199
KEGG pathway psz00552
Organism: Stutzerimonas stutzeri ATCC 17588 = LMG 11199 (Prokaryotes > Bacteria > other Gammaproteobacteria > Stutzerimonas)
Genes are placed on KEGG's reference pathway by orthology. The organism may not use every step.
Class: Metabolism > Glycan biosynthesis and metabolism

Teichoic acids (TAs) are a class of cell surface glycopolymers found in the cell wall of Gram-positive bacteria. They are anionic polymers consisting of glycerol phosphate (GroP) or ribitol phosphate (RboP) repeat units linked by phosphodiester bonds. There are two types of teichoic acids: wall teichoic acid (WTA), which is attached to peptidoglycan by a disaccharide linkage unit, and lipoteichoic acid (LTA), which is attached to the plasma membrane by the Glc-DAG anchor. The repat units of both WTA and LTA may further be modified by glycosyl residues and/or D-alanine esters, generating structural variations.

## Reactions
di-trans,poly-cis-Undecaprenyl diphosphate => di-trans,poly-cis-Undecaprenyl phosphate. di-trans,poly-cis-Undecaprenyl diphosphate + H2O <=> di-trans,poly-cis-Undecaprenyl phosphate + Orthophosphate (R05627, EC 3.6.1.27). Catalysed by undecaprenyl-diphosphatase: PSTAB_2095, PSTAB_3017.
N-Acetyl-alpha-D-glucosaminyl-diphospho-ditrans,octacis-undecaprenol + UDP-N-acetyl-D-mannosamine => N-Acetyl-beta-D-mannosaminyl-(1->4)-N-acetyl-alpha-D-glucosaminyl-diphospho-ditrans,octacis-undecaprenol. UDP-N-acetyl-D-mannosamine + N-Acetyl-alpha-D-glucosaminyl-diphospho-ditrans,octacis-undecaprenol <=> N-Acetyl-beta-D-mannosaminyl-(1->4)-N-acetyl-alpha-D-glucosaminyl-diphospho-ditrans,octacis-undecaprenol + UDP (R06129, EC 2.4.1.187). Catalysed by N-acetylglucosaminyldiphosphoundecaprenol N-acetyl-beta-D-mannosaminyltransferase: PSTAB_2400.
UDP-N-acetyl-alpha-D-glucosamine => UDP-2-acetamido-4-dehydro-2,6-dideoxyglucose. UDP-N-acetyl-alpha-D-glucosamine <=> UDP-2-acetamido-4-dehydro-2,6-dideoxyglucose + H2O (R10266, EC 4.2.1.135). Catalysed by UDP-N-acetylglucosamine 4,6-dehydratase: capD (PSTAB_2407).
